Transport in Acaricomes phytoseiuli DSM 14247
Subsystem of EMBL GEMs Acaricomes phytoseiuli DSM 14247, a genome-scale metabolic model of Acaricomes phytoseiuli DSM 14247. It holds 54 reactions and 50 genes.
The model file names no subsystems; reactions are grouped by the subsystem or pathway that their identifiers have in BiGG, VMH, KEGG or MetaCyc, so a group may be only a fragment of its pathway.

reaction | equation | compartment | EC | gene rule | PMID
2 Phosphoglycolate transport inout via proton symport | H+ [extracellular space] + 2-Phosphoglycolate [extracellular space] <-> 2-Phosphoglycolate [cytosol] + H+ [cytosol] | several | - | - | -
L arabinitol transport via passive diffusion | L Arabinitol [extracellular space] <-> L Arabinitol [cytosol] | several | - | - | -
ACYSBMNt | Acetyl-cystine-bimane [cytosol] <-> Acetyl-cystine-bimane [extracellular space] | several | - | - | -
Adenosine transport in via proton symport | Adenosine [extracellular space] + H+ [extracellular space] -> Adenosine [cytosol] + H+ [cytosol] | several | - | WP_018134898.1 | -
L asparagine reversible transport via proton symport | L-Asparagine [extracellular space] + H+ [extracellular space] <-> L-Asparagine [cytosol] + H+ [cytosol] | several | - | WP_018135569.1 | -
Beta Alanine transport in via proton symport | Beta-Alanine [extracellular space] + H+ [extracellular space] -> Beta-Alanine [cytosol] + H+ [cytosol] | several | - | WP_018134224.1 | -
BMNt | Bimane [cytosol] <-> Bimane [extracellular space] | several | - | - | -
Calcium transport inout via proton antiporter | Calcium [cytosol] + H+ [extracellular space] <-> H+ [cytosol] + Calcium [extracellular space] | several | - | - | -
Cadmium transport out via ABC system | ATP [cytosol] + Cadmium [cytosol] + H2O [cytosol] -> ADP [cytosol] + H+ [cytosol] + Phosphate [cytosol] + Cadmium [extracellular space] | several | 3.6.3.46 | WP_018134562.1 | -
Choline transport via ABC system | ATP [cytosol] + H2O [cytosol] + Choline [extracellular space] -> ADP [cytosol] + Choline [cytosol] + H+ [cytosol] + Phosphate [cytosol] | several | - | WP_018133816.1 and WP_018133817.1 and WP_018133818.1 and WP_051064432.1 | -
Citrate transport in via Zn complex | Citrate [extracellular space] + H+ [extracellular space] + Zinc [extracellular space] -> Citrate [cytosol] + H+ [cytosol] + Zinc [cytosol] | several | - | - | -
Chloride transport via proton antiport (2:1) (periplasm) | H+ [cytosol] + 2 Chloride [extracellular space] <-> 2 Chloride [cytosol] + H+ [extracellular space] | several | - | - | -
Cobalt (Co+2) transport via diffusion (extracellular to cytoplasm) | Co2+ [cytosol] <-> Co2+ [extracellular space] | several | - | - | -
L-carnitine transport via ABC system | ATP [cytosol] + H2O [cytosol] + L-Carnitine [extracellular space] -> ADP [cytosol] + L-Carnitine [cytosol] + H+ [cytosol] + Phosphate [cytosol] | several | - | WP_018133816.1 and WP_018133817.1 and WP_018133818.1 and WP_051064432.1 | -
Cytosine transport in via proton symport | Cytosine [extracellular space] + H+ [extracellular space] -> Cytosine [cytosol] + H+ [cytosol] | several | - | WP_018133806.1 or WP_018134898.1 | -
D-alanine transport via proton symport | D-Alanine [extracellular space] + H+ [extracellular space] <-> D-Alanine [cytosol] + H+ [cytosol] | several | - | WP_018135733.1 | -
Dihydroxyacetone transport via facilitated diffusion | Dihydroxyacetone [extracellular space] <-> Dihydroxyacetone [cytosol] | several | - | - | -
D-serine transport via proton symport | H+ [extracellular space] + D-Serine [extracellular space] <-> H+ [cytosol] + D-Serine [cytosol] | several | - | WP_018135733.1 | -
Iron (II) transport via ABC system | ATP [cytosol] + H2O [cytosol] + Fe2+ [extracellular space] -> ADP [cytosol] + Fe2+ [cytosol] + H+ [cytosol] + Phosphate [cytosol] | several | - | WP_018135808.1 | -
D-fructose transport via PEP:Pyr PTS | Phosphoenolpyruvate [cytosol] + D-Fructose [extracellular space] -> D-Fructose 1-phosphate [cytosol] + Pyruvate [cytosol] | several | - | WP_018134167.1 or WP_018135337.1 or (WP_018135337.1 and WP_018135338.1) | -
D-fructose transport in via proton symport (periplasm) | D-Fructose [periplasm] + H+ [periplasm] -> D-Fructose [cytosol] + H+ [cytosol] | several | - | WP_018135132.1 | -
Fumarate reversible transport via symport | Fumarate [extracellular space] + H+ [extracellular space] <-> Fumarate [cytosol] + H+ [cytosol] | several | - | WP_018134130.1 | -
D-glucose transport via ABC system | ATP [cytosol] + H2O [cytosol] + D-Glucose [extracellular space] -> ADP [cytosol] + D-Glucose [cytosol] + H+ [cytosol] + Phosphate [cytosol] | several | 3.6.3.17 | WP_018134603.1 and WP_018135400.1 and WP_083906603.1 | -
D-gluconate transport via proton symport, reversible | D-Gluconate [extracellular space] + H+ [extracellular space] <-> D-Gluconate [cytosol] + H+ [cytosol] | several | - | - | -
L-glutamine transport via ABC system | ATP [cytosol] + H2O [cytosol] + L-Glutamine [extracellular space] -> ADP [cytosol] + L-Glutamine [cytosol] + H+ [cytosol] + Phosphate [cytosol] | several | 3.6.3.21 | (WP_018134351.1 and WP_018134352.1 and WP_018134353.1) or (WP_018134425.1 and WP_018134426.1 and WP_026174603.1 and WP_083906539.1) | -
L-glutamate transport via ABC system | ATP [cytosol] + H2O [cytosol] + L-Glutamate [extracellular space] -> ADP [cytosol] + L-Glutamate [cytosol] + H+ [cytosol] + Phosphate [cytosol] | several | 3.6.3.21 | WP_018134697.1 and WP_018134698.1 | -
Glycine betaine transport via ABC system | ATP [cytosol] + H2O [cytosol] + Glycine betaine [extracellular space] -> ADP [cytosol] + Glycine betaine [cytosol] + H+ [cytosol] + Phosphate [cytosol] | several | - | WP_018133816.1 and WP_018133817.1 and WP_018133818.1 and WP_051064432.1 | -
Glycine betaine transport via proton symport, reversible | Glycine betaine [extracellular space] + H+ [extracellular space] <-> Glycine betaine [cytosol] + H+ [cytosol] | several | - | WP_018134307.1 or WP_018134545.1 | -
Sn-Glycerol 3-phosphate transport via ABC system | ATP [cytosol] + H2O [cytosol] + Glycerol 3-phosphate [extracellular space] -> ADP [cytosol] + Glycerol 3-phosphate [cytosol] + H+ [cytosol] + Phosphate [cytosol] | several | 3.6.3.20 | WP_018133666.1 and WP_018133951.1 and WP_018133952.1 and WP_018133953.1 | -
Glycerol transport via uniport (facilitated diffusion) | Glycerol [extracellular space] -> Glycerol [cytosol] | several | - | WP_026174849.1 | -
Inosine transport in via proton symport | H+ [extracellular space] + Inosine [extracellular space] -> H+ [cytosol] + Inosine [cytosol] | several | - | WP_018134898.1 | -
Inositol transport in via proton symport | H+ [extracellular space] + Myo-Inositol [extracellular space] <-> H+ [cytosol] + Myo-Inositol [cytosol] | several | - | - | -
Potassium transport via uniport (facilitated diffusion) | Potassium [extracellular space] -> Potassium [cytosol] | several | - | WP_018134249.1 | -
L malate reversible transport via proton symport | H+ [extracellular space] + L-Malate [extracellular space] <-> H+ [cytosol] + L-Malate [cytosol] | several | - | WP_018134130.1 | -
Maltose transport via ABC system | ATP [cytosol] + H2O [cytosol] + Maltose [extracellular space] -> ADP [cytosol] + H+ [cytosol] + Maltose [cytosol] + Phosphate [cytosol] | several | 3.6.3.19 | WP_018134603.1 and WP_018135400.1 and WP_083906603.1 | -
MALTHPabc | ATP [cytosol] + H2O [cytosol] + Maltoheptaose [extracellular space] -> ADP [cytosol] + H+ [cytosol] + Maltoheptaose [cytosol] + Phosphate [cytosol] | several | - | WP_018134603.1 and WP_018135400.1 and WP_083906603.1 | -
L-methionine transport via ABC system | ATP [cytosol] + H2O [cytosol] + L-Methionine [extracellular space] -> ADP [cytosol] + H+ [cytosol] + L-Methionine [cytosol] + Phosphate [cytosol] | several | - | - | -
Magnesium transport in/out via permease (no H+) | Magnesium [extracellular space] -> Magnesium [cytosol] | several | - | WP_018134437.1 | -
Manganese transport in via proton symport | H+ [extracellular space] + Mn2+ [extracellular space] -> H+ [cytosol] + Mn2+ [cytosol] | several | - | WP_018134766.1 | -
Molybdate transport via ABC system | ATP [cytosol] + H2O [cytosol] + Molybdate [extracellular space] -> ADP [cytosol] + H+ [cytosol] + Molybdate [cytosol] + Phosphate [cytosol] | several | 3.6.3.29 | - | -
Sodium proton antiporter (H:NA is 2) | Sodium [cytosol] + 2 H+ [extracellular space] -> 2 H+ [cytosol] + Sodium [extracellular space] | several | - | WP_018134875.1 | -
O-antigen unit (O5) translocase | H+ [periplasm] + Undecaprenyl diphosphate galactose-rhamnose-mannose-abequose-acetyl [cytosol] -> H+ [cytosol] + Undecaprenyl diphosphate galactose-rhamnose-mannose-abequose-acetyl [periplasm] | several | - | - | -
O-antigen unit (O5) translocase | Undecaprenyl diphosphate galactose-rhamnose-mannose-abequose-acetyl [periplasm] -> Undecaprenyl diphosphate galactose-rhamnose-mannose-abequose-acetyl [extracellular space] | several | - | - | -
Phosphate transport via ABC system | ATP [cytosol] + H2O [cytosol] + Phosphate [extracellular space] -> ADP [cytosol] + H+ [cytosol] + 2 Phosphate [cytosol] | several | 3.6.3.27 | WP_018134303.1 | -
Phosphate transport in/out via three Na+ symporter | 3 Sodium [extracellular space] + Phosphate [extracellular space] -> 3 Sodium [cytosol] + Phosphate [cytosol] | several | - | - | -
L-proline transport via ABC system | ATP [cytosol] + H2O [cytosol] + L-Proline [extracellular space] -> ADP [cytosol] + H+ [cytosol] + Phosphate [cytosol] + L-Proline [cytosol] | several | - | WP_018133816.1 and WP_018133817.1 and WP_018133818.1 and WP_051064432.1 | -
D-ribose transport via ABC system | ATP [cytosol] + H2O [cytosol] + D-Ribose [extracellular space] -> ADP [cytosol] + H+ [cytosol] + Phosphate [cytosol] + D-Ribose [cytosol] | several | 3.6.3.17 | WP_018134603.1 and WP_018135400.1 and WP_083906603.1 | -
SKMt2 | H+ [extracellular space] + Shikimate [extracellular space] <-> H+ [cytosol] + Shikimate [cytosol] | several | - | WP_018133675.1 | -
L threonine reversible transport via proton symport | H+ [extracellular space] + L-Threonine [extracellular space] <-> H+ [cytosol] + L-Threonine [cytosol] | several | - | WP_018134327.1 | -
Trehalose  transport via ABC system | ATP [cytosol] + H2O [cytosol] + Trehalose [extracellular space] -> ADP [cytosol] + H+ [cytosol] + Phosphate [cytosol] + Trehalose [cytosol] | several | - | WP_018134603.1 and WP_018135400.1 and WP_083906603.1 | -
Uracil transport in via proton symport | H+ [extracellular space] + Uracil [extracellular space] -> H+ [cytosol] + Uracil [cytosol] | several | - | WP_026174531.1 | -
D-xylose transport via ABC system | ATP [cytosol] + H2O [cytosol] + D-Xylose [extracellular space] -> ADP [cytosol] + H+ [cytosol] + Phosphate [cytosol] + D-Xylose [cytosol] | several | - | (WP_018134603.1 and WP_018135400.1 and WP_083906603.1) or (WP_018134827.1 and WP_018134828.1 and WP_051064488.1) | -
Copper transport via ABC system | ATP [cytosol] + H2O [cytosol] + Cu2+ [extracellular space] -> ADP [cytosol] + Cu2+ [cytosol] + H+ [cytosol] + Phosphate [cytosol] | several | 3.6.3.4 | WP_018135032.1 | -
Copper export via ATPase | ATP [cytosol] + Cu2+ [cytosol] + H2O [cytosol] -> ADP [cytosol] + H+ [cytosol] + Phosphate [cytosol] + Cu2+ [extracellular space] | several | 3.6.3.4 | WP_018134112.1 or WP_018135032.1 or WP_018135291.1 or WP_083906578.1 | -